# Biosynthesis of secondary metabolites - Bordetella pertussis CS (part 1 of 2)
KEGG pathway bpc01110
Organism: Bordetella pertussis CS (Prokaryotes > Bacteria > Betaproteobacteria > Bordetella)
The steps and any description are KEGG's general ones. This genome's genes are matched to them by orthology.
Class: Pathway map

Valine/isoleucine biosynthesis, pyruvate => valine / 2-oxobutanoate => isoleucine (module M00019, complete in this genome)
1. Pyruvate <=> (S)-2-Acetolactate. (S)-2-Acetolactate + CO2 <=> 2 Pyruvate (R00226, EC 2.2.1.6). Catalysed by acetolactate synthase I/II/III large subunit: BPTD_0466, BPTD_0774, ilvB (BPTD_0785), ilvI (BPTD_0789), BPTD_0857, BPTD_1517, ilvG (BPTD_1520), ilvG (BPTD_1836), BPTD_3405; acetolactate synthase I/III small subunit: ilvH (BPTD_0790).
2. (S)-2-Acetolactate <=> 3-Hydroxy-3-methyl-2-oxobutanoic acid (R05071, EC 1.1.1.86). Catalysed by ketol-acid reductoisomerase: ilvC (BPTD_0791).
3. 3-Hydroxy-3-methyl-2-oxobutanoic acid <=> (R)-2,3-Dihydroxy-3-methylbutanoate. (R)-2,3-Dihydroxy-3-methylbutanoate + NADP+ <=> 3-Hydroxy-3-methyl-2-oxobutanoic acid + NADPH + H+ (R04440, EC 1.1.1.86). Catalysed by ketol-acid reductoisomerase: ilvC.
* Alternative to steps 2-3: (S)-2-Acetolactate => (R)-2,3-Dihydroxy-3-methylbutanoate. (R)-2,3-Dihydroxy-3-methylbutanoate + NADP+ <=> (S)-2-Acetolactate + NADPH + H+ (R04439, EC 1.1.1.86). Catalysed by ketol-acid reductoisomerase: ilvC.
4. (R)-2,3-Dihydroxy-3-methylbutanoate <=> 3-Methyl-2-oxobutanoic acid. (R)-2,3-Dihydroxy-3-methylbutanoate <=> 3-Methyl-2-oxobutanoic acid + H2O (R04441, EC 4.2.1.9). Catalysed by dihydroxy-acid dehydratase: ilvD (BPTD_0243), ilvD (BPTD_3007).
5. 3-Methyl-2-oxobutanoic acid <=> L-Valine. L-Valine + 2-Oxoglutarate <=> 3-Methyl-2-oxobutanoic acid + L-Glutamate (R01214, EC 2.6.1.42). Catalysed by branched-chain amino acid aminotransferase: ilvE (BPTD_3351), BPTD_3518.
6. New starting compound: 2-Oxobutanoate <=> (S)-2-Aceto-2-hydroxybutanoate. Pyruvate + 2-Oxobutanoate <=> (S)-2-Aceto-2-hydroxybutanoate + CO2 (R08648, EC 2.2.1.6). Catalysed by acetolactate synthase I/II/III large subunit: BPTD_0466, BPTD_0774, ilvB, ilvI, BPTD_0857, BPTD_1517, ilvG, BPTD_3405; acetolactate synthase I/III small subunit: ilvH.
7. (S)-2-Aceto-2-hydroxybutanoate <=> (R)-3-Hydroxy-3-methyl-2-oxopentanoate (R05069, EC 1.1.1.86). Catalysed by ketol-acid reductoisomerase: ilvC.
8. (R)-3-Hydroxy-3-methyl-2-oxopentanoate <=> (R)-2,3-Dihydroxy-3-methylpentanoate. (R)-2,3-Dihydroxy-3-methylpentanoate + NADP+ <=> (R)-3-Hydroxy-3-methyl-2-oxopentanoate + NADPH + H+ (R05068, EC 1.1.1.86). Catalysed by ketol-acid reductoisomerase: ilvC.
9. (R)-2,3-Dihydroxy-3-methylpentanoate <=> (S)-3-Methyl-2-oxopentanoic acid. (R)-2,3-Dihydroxy-3-methylpentanoate <=> (S)-3-Methyl-2-oxopentanoic acid + H2O (R05070, EC 4.2.1.9). Catalysed by dihydroxy-acid dehydratase: ilvD.
10. (S)-3-Methyl-2-oxopentanoic acid <=> L-Isoleucine. L-Isoleucine + 2-Oxoglutarate <=> (S)-3-Methyl-2-oxopentanoic acid + L-Glutamate (R02199, EC 2.6.1.42). Catalysed by branched-chain amino acid aminotransferase: ilvE, BPTD_3518.

Histidine biosynthesis, PRPP => histidine (module M00026, complete in this genome)
1. 5-Phospho-alpha-D-ribose 1-diphosphate <=> 1-(5-Phospho-D-ribosyl)-ATP. 1-(5-Phospho-D-ribosyl)-ATP + Diphosphate <=> ATP + 5-Phospho-alpha-D-ribose 1-diphosphate (R01071, EC 2.4.2.17). Catalysed by ATP phosphoribosyltransferase: hisG (BPTD_3711); ATP phosphoribosyltransferase regulatory subunit: hisZ (BPTD_2155).
2. 1-(5-Phospho-D-ribosyl)-ATP <=> Phosphoribosyl-AMP. 1-(5-Phospho-D-ribosyl)-ATP + H2O <=> Phosphoribosyl-AMP + Diphosphate (R04035, EC 3.6.1.31). Catalysed by phosphoribosyl-ATP pyrophosphohydrolase: hisE (BPTD_3719).
3. Phosphoribosyl-AMP <=> 5-(5-Phospho-D-ribosylaminoformimino)-1-(5-phosphoribosyl)-imidazole-4-carboxamide. Phosphoribosyl-AMP + H2O <=> 5-(5-Phospho-D-ribosylaminoformimino)-1-(5-phosphoribosyl)-imidazole-4-carboxamide (R04037, EC 3.5.4.19). Catalysed by phosphoribosyl-AMP cyclohydrolase: hisI (BPTD_3718).
4. 5-(5-Phospho-D-ribosylaminoformimino)-1-(5-phosphoribosyl)-imidazole-4-carboxamide <=> N-(5'-Phospho-D-1'-ribulosylformimino)-5-amino-1-(5''-phospho-D-ribosyl)-4-imidazolecarboxamide (R04640, EC 5.3.1.16). Catalysed by phosphoribosylformimino-5-aminoimidazole carboxamide ribotide isomerase: hisA (BPTD_3716).
5. N-(5'-Phospho-D-1'-ribulosylformimino)-5-amino-1-(5''-phospho-D-ribosyl)-4-imidazolecarboxamide <=> D-erythro-1-(Imidazol-4-yl)glycerol 3-phosphate. N-(5'-Phospho-D-1'-ribulosylformimino)-5-amino-1-(5''-phospho-D-ribosyl)-4-imidazolecarboxamide + L-Glutamine <=> D-erythro-1-(Imidazol-4-yl)glycerol 3-phosphate + 1-(5'-Phosphoribosyl)-5-amino-4-imidazolecarboxamide + L-Glutamate (R04558, EC 4.3.2.10). Catalysed by imidazole glycerol-phosphate synthase subunit HisF: hisF (BPTD_3717); imidazole glycerol-phosphate synthase subunit HisH: hisH (BPTD_3715).
6. D-erythro-1-(Imidazol-4-yl)glycerol 3-phosphate <=> 3-(Imidazol-4-yl)-2-oxopropyl phosphate. D-erythro-1-(Imidazol-4-yl)glycerol 3-phosphate <=> 3-(Imidazol-4-yl)-2-oxopropyl phosphate + H2O (R03457, EC 4.2.1.19). Catalysed by imidazoleglycerol-phosphate dehydratase: hisB (BPTD_3714).
7. 3-(Imidazol-4-yl)-2-oxopropyl phosphate <=> L-Histidinol phosphate. L-Histidinol phosphate + 2-Oxoglutarate <=> 3-(Imidazol-4-yl)-2-oxopropyl phosphate + L-Glutamate (R03243, EC 2.6.1.9). Catalysed by histidinol-phosphate aminotransferase: his1 (BPTD_2160), hisC (BPTD_3713).
8. L-Histidinol phosphate <=> L-Histidinol. Reaction R03013. No gene is listed for this step.
9. L-Histidinol <=> L-Histidinal. L-Histidinol + NAD+ <=> L-Histidinal + NADH + H+ (R03012, EC 1.1.1.23). Catalysed by histidinol dehydrogenase: hisD (BPTD_3712).
10. L-Histidinal <=> L-Histidine. L-Histidinal + H2O + NAD+ <=> L-Histidine + NADH + H+ (R01163, EC 1.1.1.23). Catalysed by histidinol dehydrogenase: hisD.

Ubiquinone biosynthesis, prokaryotes, chorismate (+ polyprenyl-PP) => ubiquinol (module M00117, complete in this genome)
1. Chorismate <=> 4-Hydroxybenzoate. 4-Hydroxybenzoate + Pyruvate <=> Chorismate (R01302, EC 4.1.3.40). Catalysed by chorismate lyase: BPTD_0976.
2. 4-Hydroxybenzoate + all-trans-Polyprenyl diphosphate <=> 4-Hydroxy-3-polyprenylbenzoate. all-trans-Polyprenyl diphosphate + 4-Hydroxybenzoate <=> 4-Hydroxy-3-polyprenylbenzoate + Diphosphate (R05000, EC 2.5.1.39). Catalysed by 4-hydroxybenzoate polyprenyltransferase: ubiA (BPTD_3629).
3. 4-Hydroxy-3-polyprenylbenzoate <=> 2-Polyprenylphenol. 2-Polyprenylphenol + CO2 <=> 4-Hydroxy-3-polyprenylbenzoate (R04985, EC 4.1.1.98). Catalysed by 4-hydroxy-3-polyprenylbenzoate decarboxylase: ubiD (BPTD_1053); flavin prenyltransferase: BPTD_0688.
4. 2-Polyprenylphenol <=> 2-Polyprenyl-6-hydroxyphenol. 2-Polyprenylphenol + NADPH + H+ + Oxygen <=> 2-Polyprenyl-6-hydroxyphenol + NADP+ + H2O (R08768, EC 1.14.13.240). Catalysed by 2-polyprenylphenol 6-hydroxylase: BPTD_3228.
5. 2-Polyprenyl-6-hydroxyphenol <=> 2-Polyprenyl-6-methoxyphenol. 2-Polyprenyl-6-hydroxyphenol + S-Adenosyl-L-methionine <=> 2-Polyprenyl-6-methoxyphenol + S-Adenosyl-L-homocysteine (R08769, EC 2.1.1.222). Catalysed by 2-polyprenyl-6-hydroxyphenyl methylase / 3-demethylubiquinone-9 3-methyltransferase: ubiG (BPTD_0938).
6. 2-Polyprenyl-6-methoxyphenol <=> 2-Methoxy-6-all-trans-polyprenyl-1,4-benzoquinol. 2-Polyprenyl-6-methoxyphenol + Oxygen <=> 2-Methoxy-6-all-trans-polyprenyl-1,4-benzoquinol + H2O (R12658, EC 1.14.13.-). Catalysed by 2-octaprenyl-6-methoxyphenol hydroxylase: BPTD_3365.
7. 2-Methoxy-6-all-trans-polyprenyl-1,4-benzoquinol <=> 5-Methoxy-2-methyl-3-(all-trans-polyprenyl)benzene-1,4-diol. S-Adenosyl-L-methionine + 2-Methoxy-6-all-trans-polyprenyl-1,4-benzoquinol <=> S-Adenosyl-L-homocysteine + 5-Methoxy-2-methyl-3-(all-trans-polyprenyl)benzene-1,4-diol (R09737, EC 2.1.1.201). Catalysed by demethylmenaquinone methyltransferase / 2-methoxy-6-polyprenyl-1,4-benzoquinol methylase: ubiE (BPTD_0158).
8. 5-Methoxy-2-methyl-3-(all-trans-polyprenyl)benzene-1,4-diol <=> 3-Demethylubiquinol. 5-Methoxy-2-methyl-3-(all-trans-polyprenyl)benzene-1,4-diol + Reduced acceptor + Oxygen <=> 3-Demethylubiquinol + Acceptor + H2O (R12067, EC 1.14.99.60). Catalysed by 3-demethoxyubiquinol 3-hydroxylase: BPTD_3114.
9. 3-Demethylubiquinol <=> Ubiquinol. S-Adenosyl-L-methionine + 3-Demethylubiquinol <=> S-Adenosyl-L-homocysteine + Ubiquinol (R12657, EC 2.1.1.64). Catalysed by 2-polyprenyl-6-hydroxyphenyl methylase / 3-demethylubiquinone-9 3-methyltransferase: ubiG.

Heme biosynthesis, plants and bacteria, glutamate => heme (module M00121, complete in this genome)
1. L-Glutamate <=> L-Glutamyl-tRNA(Glu). tRNA(Glu) + L-Glutamate + ATP <=> L-Glutamyl-tRNA(Glu) + Diphosphate + AMP (R05578, EC 6.1.1.17). Catalysed by glutamyl-tRNA synthetase: gltX (BPTD_2946).
2. L-Glutamyl-tRNA(Glu) <=> (S)-4-Amino-5-oxopentanoate. L-Glutamyl-tRNA(Glu) + NADPH + H+ <=> (S)-4-Amino-5-oxopentanoate + tRNA(Glu) + NADP+ (R04109, EC 1.2.1.70). Catalysed by glutamyl-tRNA reductase: hemA (BPTD_0684).
3. (S)-4-Amino-5-oxopentanoate <=> 5-Aminolevulinate. 5-Aminolevulinate <=> (S)-4-Amino-5-oxopentanoate (R02272, EC 5.4.3.8). Catalysed by glutamate-1-semialdehyde 2,1-aminomutase: hemL (BPTD_0310).
4. 5-Aminolevulinate <=> Porphobilinogen. 2 5-Aminolevulinate <=> Porphobilinogen + 2 H2O (R00036, EC 4.2.1.24). Catalysed by porphobilinogen synthase: hemB (BPTD_3593).
5. Porphobilinogen <=> Hydroxymethylbilane. 4 Porphobilinogen + H2O <=> Hydroxymethylbilane + 4 Ammonia (R00084, EC 2.5.1.61). Catalysed by hydroxymethylbilane synthase: hemC (BPTD_2497).
6. Hydroxymethylbilane <=> Uroporphyrinogen III. Hydroxymethylbilane <=> Uroporphyrinogen III + H2O (R03165, EC 4.2.1.75). Catalysed by uroporphyrinogen-III synthase: BPTD_2496.
7. Uroporphyrinogen III <=> Coproporphyrinogen III. Uroporphyrinogen III <=> Coproporphyrinogen III + 4 CO2 (R03197, EC 4.1.1.37). Catalysed by uroporphyrinogen decarboxylase: hemE (BPTD_3248).
8. Coproporphyrinogen III <=> Protoporphyrinogen IX. Coproporphyrinogen III + Oxygen <=> Protoporphyrinogen IX + 2 CO2 + 2 H2O (R03220, EC 1.3.3.3). Catalysed by coproporphyrinogen III oxidase: hemF (BPTD_2269).
9. Protoporphyrinogen IX => Protoporphyrin. Protoporphyrinogen IX + 3 Acceptor <=> Protoporphyrin + 3 Reduced acceptor (R12605, EC 1.3.99.-). Catalysed by protoporphyrinogen IX oxidase: BPTD_2329, BPTD_3769.
10. Protoporphyrin <=> Heme. Protoporphyrin + Fe2+ <=> Heme + 2 H+ (R00310, EC 4.98.1.1). Catalysed by protoporphyrin/coproporphyrin ferrochelatase: hemH (BPTD_2460).

Siroheme biosynthesis, glutamyl-tRNA => siroheme (module M00846, complete in this genome)
1. L-Glutamyl-tRNA(Glu) <=> (S)-4-Amino-5-oxopentanoate. Reaction R04109 (hemA), as in step 2 of module M00121.
2. (S)-4-Amino-5-oxopentanoate <=> 5-Aminolevulinate. Reaction R02272 (hemL), as in step 3 of module M00121.
3. 5-Aminolevulinate <=> Porphobilinogen. Reaction R00036 (hemB), as in step 4 of module M00121.
4. Porphobilinogen <=> Hydroxymethylbilane. Reaction R00084 (hemC), as in step 5 of module M00121.
5. Hydroxymethylbilane <=> Uroporphyrinogen III. Reaction R03165 (BPTD_2496), as in step 6 of module M00121.
6. Uroporphyrinogen III <=> Precorrin 2. 2 S-Adenosyl-L-methionine + Uroporphyrinogen III <=> 2 S-Adenosyl-L-homocysteine + Precorrin 2 (R03194, EC 2.1.1.107). Catalysed by uroporphyrin-III C-methyltransferase / precorrin-2 dehydrogenase / sirohydrochlorin ferrochelatase: cysG (BPTD_1048); uroporphyrin-III C-methyltransferase: BPTD_2495.
7. Precorrin 2 <=> Sirohydrochlorin. Precorrin 2 + NAD+ <=> Sirohydrochlorin + NADH + H+ (R03947, EC 1.3.1.76). Catalysed by uroporphyrin-III C-methyltransferase / precorrin-2 dehydrogenase / sirohydrochlorin ferrochelatase: cysG.
8. Sirohydrochlorin <=> Siroheme. Siroheme + 2 H+ <=> Fe2+ + Sirohydrochlorin (R02864, EC 4.99.1.4). Catalysed by uroporphyrin-III C-methyltransferase / precorrin-2 dehydrogenase / sirohydrochlorin ferrochelatase: cysG.

Shikimate pathway, phosphoenolpyruvate + erythrose-4P => chorismate (module M00022, complete in this genome)
1. Phosphoenolpyruvate + D-Erythrose 4-phosphate <=> 2-Dehydro-3-deoxy-D-arabino-heptonate 7-phosphate. Phosphoenolpyruvate + D-Erythrose 4-phosphate + H2O <=> 2-Dehydro-3-deoxy-D-arabino-heptonate 7-phosphate + Orthophosphate (R01826, EC 2.5.1.54). Catalysed by 3-deoxy-7-phosphoheptulonate synthase: aroG (BPTD_2877).
2. 2-Dehydro-3-deoxy-D-arabino-heptonate 7-phosphate <=> 3-Dehydroquinate. 2-Dehydro-3-deoxy-D-arabino-heptonate 7-phosphate <=> 3-Dehydroquinate + Orthophosphate (R03083, EC 4.2.3.4). Catalysed by 3-dehydroquinate synthase: aroB (BPTD_3602).
3. 3-Dehydroquinate <=> 3-Dehydroshikimate. 3-Dehydroquinate <=> 3-Dehydroshikimate + H2O (R03084, EC 4.2.1.10). Catalysed by 3-dehydroquinate dehydratase II: aroQ (BPTD_2966).
4. 3-Dehydroshikimate <=> Shikimate. Shikimate + NADP+ <=> 3-Dehydroshikimate + NADPH + H+ (R02413, EC 1.1.1.25). Catalysed by shikimate dehydrogenase: aroE (BPTD_2972).
5. Shikimate <=> Shikimate 3-phosphate. ATP + Shikimate <=> ADP + Shikimate 3-phosphate (R02412, EC 2.7.1.71). Catalysed by shikimate kinase: aroK (BPTD_3601).
6. Shikimate 3-phosphate <=> 5-O-(1-Carboxyvinyl)-3-phosphoshikimate. Phosphoenolpyruvate + Shikimate 3-phosphate <=> Orthophosphate + 5-O-(1-Carboxyvinyl)-3-phosphoshikimate (R03460, EC 2.5.1.19). Catalysed by 3-phosphoshikimate 1-carboxyvinyltransferase: aroA (BPTD_0944).
7. 5-O-(1-Carboxyvinyl)-3-phosphoshikimate <=> Chorismate. 5-O-(1-Carboxyvinyl)-3-phosphoshikimate <=> Chorismate + Orthophosphate (R01714, EC 4.2.3.5). Catalysed by chorismate synthase: aroC (BPTD_1445).

Tryptophan biosynthesis, chorismate => tryptophan (module M00023, complete in this genome)
1. Chorismate <=> Anthranilate. Chorismate + Ammonia <=> Anthranilate + Pyruvate + H2O (R00985, EC 4.1.3.27). Catalysed by anthranilate synthase component I: trpE (BPTD_3223); anthranilate synthase component II: trpG (BPTD_3222). Alternatively: Chorismate + L-Glutamine <=> Anthranilate + Pyruvate + L-Glutamate (R00986, EC 4.1.3.27). Catalysed by anthranilate synthase component I: trpE; anthranilate synthase component II: trpG.
2. Anthranilate <=> N-(5-Phospho-D-ribosyl)anthranilate. N-(5-Phospho-D-ribosyl)anthranilate + Diphosphate <=> Anthranilate + 5-Phospho-alpha-D-ribose 1-diphosphate (R01073, EC 2.4.2.18). Catalysed by anthranilate phosphoribosyltransferase: trpD (BPTD_3221).
3. N-(5-Phospho-D-ribosyl)anthranilate <=> 1-(2-Carboxyphenylamino)-1-deoxy-D-ribulose 5-phosphate (R03509, EC 5.3.1.24). Catalysed by phosphoribosylanthranilate isomerase: trpF (BPTD_1473).
4. 1-(2-Carboxyphenylamino)-1-deoxy-D-ribulose 5-phosphate <=> Indoleglycerol phosphate. 1-(2-Carboxyphenylamino)-1-deoxy-D-ribulose 5-phosphate <=> Indoleglycerol phosphate + CO2 + H2O (R03508, EC 4.1.1.48). Catalysed by indole-3-glycerol phosphate synthase: trpC (BPTD_3220).
5. Indoleglycerol phosphate <=> L-Tryptophan. L-Serine + Indoleglycerol phosphate <=> L-Tryptophan + D-Glyceraldehyde 3-phosphate + H2O (R02722, EC 4.2.1.20). Catalysed by tryptophan synthase alpha chain: trpA (BPTD_3537); tryptophan synthase beta chain: trpB (BPTD_3536).

Glyoxylate cycle (module M00012, complete in this genome)
1. Acetyl-CoA + Oxaloacetate <=> Citrate. Citrate + CoA <=> Acetyl-CoA + H2O + Oxaloacetate (R00351, EC 2.3.3.1, 2.3.3.5). Catalysed by citrate synthase: BPTD_1338, gltA (BPTD_2316); 2-methylcitrate synthase: prpC (BPTD_2325).
2. Citrate <=> cis-Aconitate. Citrate <=> cis-Aconitate + H2O (R01325, EC 4.2.1.3). Catalysed by aconitate hydratase 2 / 2-methylisocitrate dehydratase: acnB (BPTD_1991); aconitate hydratase A / 2-methylisocitrate dehydratase: acnA (BPTD_1984).
3. cis-Aconitate <=> Isocitrate. Isocitrate <=> cis-Aconitate + H2O (R01900, EC 4.2.1.3). Catalysed by aconitate hydratase 2 / 2-methylisocitrate dehydratase: acnB; aconitate hydratase A / 2-methylisocitrate dehydratase: acnA.
4. Isocitrate <=> Glyoxylate. Isocitrate <=> Succinate + Glyoxylate (R00479, EC 4.1.3.1). Catalysed by isocitrate/methylisocitrate lyase: aceA (BPTD_2052).
5. Acetyl-CoA + Glyoxylate <=> (S)-Malate. (S)-Malate + CoA <=> Acetyl-CoA + H2O + Glyoxylate (R00472, EC 2.3.3.9). Catalysed by malate synthase: glcB (BPTD_3625).
6. (S)-Malate <=> Oxaloacetate. (S)-Malate + NAD+ <=> Oxaloacetate + NADH + H+ (R00342, EC 1.1.1.37). Catalysed by malate dehydrogenase: mdH (BPTD_2323).

Threonine biosynthesis, aspartate => homoserine => threonine (module M00018, complete in this genome)
1. L-Aspartate <=> 4-Phospho-L-aspartate. ATP + L-Aspartate <=> ADP + 4-Phospho-L-aspartate (R00480, EC 2.7.2.4). Catalysed by aspartate kinase: ask (BPTD_1885).
2. 4-Phospho-L-aspartate <=> L-Aspartate 4-semialdehyde. L-Aspartate 4-semialdehyde + Orthophosphate + NADP+ <=> 4-Phospho-L-aspartate + NADPH + H+ (R02291, EC 1.2.1.11). Catalysed by aspartate-semialdehyde dehydrogenase: asd (BPTD_1467).
3. L-Aspartate 4-semialdehyde <=> L-Homoserine. L-Homoserine + NAD+ <=> L-Aspartate 4-semialdehyde + NADH + H+ (R01773, EC 1.1.1.3). Catalysed by homoserine dehydrogenase: BPTD_2737. Alternatively: L-Homoserine + NADP+ <=> L-Aspartate 4-semialdehyde + NADPH + H+ (R01775, EC 1.1.1.3). Catalysed by homoserine dehydrogenase: BPTD_2737.
4. L-Homoserine <=> O-Phospho-L-homoserine. ATP + L-Homoserine <=> ADP + O-Phospho-L-homoserine (R01771, EC 2.7.1.39). Catalysed by homoserine kinase type II: thrB (BPTD_1076).
5. O-Phospho-L-homoserine <=> L-Threonine. O-Phospho-L-homoserine + H2O <=> L-Threonine + Orthophosphate (R01466, EC 4.2.3.1). Catalysed by threonine synthase: thrC (BPTD_2736).

Pantothenate biosynthesis, valine/L-aspartate => pantothenate (module M00119, complete in this genome)
1. L-Valine <=> 3-Methyl-2-oxobutanoic acid. Reaction R01214 (ilvE, BPTD_3518), as in step 5 of module M00019.
2. 3-Methyl-2-oxobutanoic acid <=> 2-Dehydropantoate. 5,10-Methylenetetrahydrofolate + 3-Methyl-2-oxobutanoic acid + H2O <=> Tetrahydrofolate + 2-Dehydropantoate (R01226, EC 2.1.2.11). Catalysed by 3-methyl-2-oxobutanoate hydroxymethyltransferase: panB (BPTD_2802).
3. 2-Dehydropantoate <=> (R)-Pantoate. (R)-Pantoate + NADP+ <=> 2-Dehydropantoate + NADPH + H+ (R02472, EC 1.1.1.169). Catalysed by 2-dehydropantoate 2-reductase: BPTD_1346.
4. New starting compound: L-Aspartate <=> beta-Alanine. L-Aspartate <=> beta-Alanine + CO2 (R00489, EC 4.1.1.11). Catalysed by aspartate 1-decarboxylase: panD (BPTD_1793).
5. (R)-Pantoate + beta-Alanine <=> Pantothenate. ATP + (R)-Pantoate + beta-Alanine <=> AMP + Diphosphate + Pantothenate (R02473, EC 6.3.2.1). Catalysed by pantoate--beta-alanine ligase: panC (BPTD_3764).

Leucine biosynthesis, 2-oxoisovalerate => 2-oxoisocaproate (module M00432, complete in this genome)
1. 3-Methyl-2-oxobutanoic acid + Acetyl-CoA <=> alpha-Isopropylmalate. alpha-Isopropylmalate + CoA <=> Acetyl-CoA + 3-Methyl-2-oxobutanoic acid + H2O (R01213, EC 2.3.3.13). Catalysed by 2-isopropylmalate synthase: leuA (BPTD_0129), leuA (BPTD_0245).
2. alpha-Isopropylmalate <=> (2R,3S)-3-Isopropylmalate. alpha-Isopropylmalate <=> 2-Isopropylmaleate + H2O (R03968, EC 4.2.1.33). Catalysed by 3-isopropylmalate/(R)-2-methylmalate dehydratase large subunit: leuC (BPTD_1464); 3-isopropylmalate/(R)-2-methylmalate dehydratase small subunit: leuD (BPTD_1342), leuD (BPTD_1465). Then: (2R,3S)-3-Isopropylmalate <=> 2-Isopropylmaleate + H2O (R04001, EC 4.2.1.33). Catalysed by 3-isopropylmalate/(R)-2-methylmalate dehydratase large subunit: leuC; 3-isopropylmalate/(R)-2-methylmalate dehydratase small subunit: leuD.
3. (2R,3S)-3-Isopropylmalate => 4-Methyl-2-oxopentanoate. (2R,3S)-3-Isopropylmalate + NAD+ <=> (2S)-2-Isopropyl-3-oxosuccinate + NADH + H+ (R04426, EC 1.1.1.85). Catalysed by 3-isopropylmalate dehydrogenase: leuB (BPTD_1466). Then: 4-Methyl-2-oxopentanoate + CO2 <=> (2S)-2-Isopropyl-3-oxosuccinate (R01652). Non-enzymatic.

Phenylalanine biosynthesis, chorismate => phenylpyruvate => phenylalanine (module M00024, complete in this genome)
1. Chorismate <=> Prephenate (R01715, EC 5.4.99.5). Catalysed by chorismate mutase / prephenate dehydratase: pheA (BPTD_0942).
2. Prephenate <=> Phenylpyruvate. Prephenate <=> Phenylpyruvate + H2O + CO2 (R01373, EC 4.2.1.51). Catalysed by chorismate mutase / prephenate dehydratase: pheA.
3. Phenylpyruvate <=> L-Phenylalanine. L-Phenylalanine + 2-Oxoglutarate <=> Phenylpyruvate + L-Glutamate (R00694, EC 2.6.1.1, 2.6.1.57, 2.6.1.9). Catalysed by aspartate aminotransferase: aspC (BPTD_1176); histidinol-phosphate aminotransferase: his1, hisC; aromatic-amino-acid transaminase: tyrB (BPTD_1772), tyrB (BPTD_2810).

Riboflavin biosynthesis, plants and bacteria, GTP => riboflavin/FMN/FAD (module M00125, partly present)
1. GTP <=> 2,5-Diamino-6-(5-phospho-D-ribosylamino)pyrimidin-4(3H)-one. GTP + 4 H2O <=> Formate + 2,5-Diamino-6-(5-phospho-D-ribosylamino)pyrimidin-4(3H)-one + 2 Orthophosphate (R00425, EC 3.5.4.25). Catalysed by 3,4-dihydroxy 2-butanone 4-phosphate synthase / GTP cyclohydrolase II: ribB (BPTD_3434).
2. 2,5-Diamino-6-(5-phospho-D-ribosylamino)pyrimidin-4(3H)-one <=> 5-Amino-6-(5'-phosphoribosylamino)uracil. 2,5-Diamino-6-(5-phospho-D-ribosylamino)pyrimidin-4(3H)-one + H2O <=> 5-Amino-6-(5'-phosphoribosylamino)uracil + Ammonia (R03459, EC 3.5.4.26). Catalysed by diaminohydroxyphosphoribosylaminopyrimidine deaminase / 5-amino-6-(5-phosphoribosylamino)uracil reductase: BPTD_2917.
3. 5-Amino-6-(5'-phosphoribosylamino)uracil <=> 5-Amino-6-(5'-phospho-D-ribitylamino)uracil. 5-Amino-6-(5'-phospho-D-ribitylamino)uracil + NADP+ <=> 5-Amino-6-(5'-phosphoribosylamino)uracil + NADPH + H+ (R03458, EC 1.1.1.193). Catalysed by diaminohydroxyphosphoribosylaminopyrimidine deaminase / 5-amino-6-(5-phosphoribosylamino)uracil reductase: BPTD_2917.
4. 5-Amino-6-(5'-phospho-D-ribitylamino)uracil <=> 5-Amino-6-(1-D-ribitylamino)uracil. Reaction R07280. No gene is listed for this step.
5. New starting compound: D-Ribulose 5-phosphate <=> L-3,4-Dihydroxybutan-2-one 4-phosphate. D-Ribulose 5-phosphate <=> L-3,4-Dihydroxybutan-2-one 4-phosphate + Formate (R07281, EC 4.1.99.12). Catalysed by 3,4-dihydroxy 2-butanone 4-phosphate synthase: ribB (BPTD_0462); 3,4-dihydroxy 2-butanone 4-phosphate synthase / GTP cyclohydrolase II: ribB.
6. 5-Amino-6-(1-D-ribitylamino)uracil + L-3,4-Dihydroxybutan-2-one 4-phosphate <=> 6,7-Dimethyl-8-(D-ribityl)lumazine. 5-Amino-6-(1-D-ribitylamino)uracil + L-3,4-Dihydroxybutan-2-one 4-phosphate <=> 6,7-Dimethyl-8-(D-ribityl)lumazine + 2 H2O + Orthophosphate (R04457, EC 2.5.1.78). Catalysed by 6,7-dimethyl-8-ribityllumazine synthase: ribH (BPTD_3435).
7. 6,7-Dimethyl-8-(D-ribityl)lumazine <=> Riboflavin. 2 6,7-Dimethyl-8-(D-ribityl)lumazine <=> Riboflavin + 5-Amino-6-(1-D-ribitylamino)uracil (R00066, EC 2.5.1.9). Catalysed by riboflavin synthase: ribE (BPTD_2826).
8. Riboflavin <=> FMN. ATP + Riboflavin <=> ADP + FMN (R00549, EC 2.7.1.26). Catalysed by riboflavin kinase / FMN adenylyltransferase: ribF (BPTD_1731).
9. FMN <=> FAD. ATP + FMN <=> Diphosphate + FAD (R00161, EC 2.7.7.2). Catalysed by riboflavin kinase / FMN adenylyltransferase: ribF.

C5 isoprenoid biosynthesis, non-mevalonate pathway (module M00096, partly present)
1. D-Glyceraldehyde 3-phosphate + Pyruvate <=> 1-Deoxy-D-xylulose 5-phosphate. Pyruvate + D-Glyceraldehyde 3-phosphate <=> 1-Deoxy-D-xylulose 5-phosphate + CO2 (R05636, EC 2.2.1.7). Catalysed by 1-deoxy-D-xylulose-5-phosphate synthase: dxs (BPTD_2751).
2. 1-Deoxy-D-xylulose 5-phosphate <=> 2-C-Methyl-D-erythritol 4-phosphate. 2-C-Methyl-D-erythritol 4-phosphate + NADP+ <=> 1-Deoxy-D-xylulose 5-phosphate + NADPH + H+ (R05688, EC 1.1.1.267). Catalysed by 1-deoxy-D-xylulose-5-phosphate reductoisomerase: dxr (BPTD_1409).
3. 2-C-Methyl-D-erythritol 4-phosphate <=> 4-(Cytidine 5'-diphospho)-2-C-methyl-D-erythritol. 2-C-Methyl-D-erythritol 4-phosphate + CTP <=> 4-(Cytidine 5'-diphospho)-2-C-methyl-D-erythritol + Diphosphate (R05633, EC 2.7.7.60). Catalysed by 2-C-methyl-D-erythritol 4-phosphate cytidylyltransferase: ispD (BPTD_0862).
4. 4-(Cytidine 5'-diphospho)-2-C-methyl-D-erythritol <=> 2-Phospho-4-(cytidine 5'-diphospho)-2-C-methyl-D-erythritol. 4-(Cytidine 5'-diphospho)-2-C-methyl-D-erythritol + ATP <=> 2-Phospho-4-(cytidine 5'-diphospho)-2-C-methyl-D-erythritol + ADP (R05634, EC 2.7.1.148). Catalysed by 4-diphosphocytidyl-2-C-methyl-D-erythritol kinase: ipk (BPTD_3088).
5. 2-Phospho-4-(cytidine 5'-diphospho)-2-C-methyl-D-erythritol <=> 2-C-Methyl-D-erythritol 2,4-cyclodiphosphate. 2-Phospho-4-(cytidine 5'-diphospho)-2-C-methyl-D-erythritol <=> 2-C-Methyl-D-erythritol 2,4-cyclodiphosphate + CMP (R05637, EC 4.6.1.12). Catalysed by 2-C-methyl-D-erythritol 2,4-cyclodiphosphate synthase: ispF (BPTD_0863).
6. 2-C-Methyl-D-erythritol 2,4-cyclodiphosphate <=> 1-Hydroxy-2-methyl-2-butenyl 4-diphosphate. 2-C-Methyl-D-erythritol 2,4-cyclodiphosphate + 2 Reduced ferredoxin <=> 1-Hydroxy-2-methyl-2-butenyl 4-diphosphate + H2O + 2 Oxidized ferredoxin (R08689, EC 1.17.7.1). Catalysed by (E)-4-hydroxy-3-methylbut-2-enyl-diphosphate synthase: ispG (BPTD_2165). Alternatively: 1-Hydroxy-2-methyl-2-butenyl 4-diphosphate + H2O + Oxidized flavodoxin <=> 2-C-Methyl-D-erythritol 2,4-cyclodiphosphate + Reduced flavodoxin (R10859, EC 1.17.7.3). Catalysed by (E)-4-hydroxy-3-methylbut-2-enyl-diphosphate synthase: ispG.
7. 1-Hydroxy-2-methyl-2-butenyl 4-diphosphate <=> Isopentenyl diphosphate. 1-Hydroxy-2-methyl-2-butenyl 4-diphosphate + 2 Reduced ferredoxin + 2 H+ <=> Isopentenyl diphosphate + 2 Oxidized ferredoxin + H2O (R05884, EC 1.17.7.4). Catalysed by 4-hydroxy-3-methylbut-2-en-1-yl diphosphate reductase: ispH (BPTD_1227).
8. Isopentenyl diphosphate <=> Dimethylallyl diphosphate. Reaction R01123. No gene is listed for this step.

Lysine biosynthesis, DAP aminotransferase pathway, aspartate => lysine (module M00527, partly present)
1. L-Aspartate <=> 4-Phospho-L-aspartate. Reaction R00480 (ask), as in step 1 of module M00018.
2. 4-Phospho-L-aspartate <=> L-Aspartate 4-semialdehyde. Reaction R02291 (asd), as in step 2 of module M00018.
3. L-Aspartate 4-semialdehyde <=> (2S,4S)-4-Hydroxy-2,3,4,5-tetrahydrodipicolinate. L-Aspartate 4-semialdehyde + Pyruvate <=> (2S,4S)-4-Hydroxy-2,3,4,5-tetrahydrodipicolinate + H2O (R10147, EC 4.3.3.7). Catalysed by 4-hydroxy-tetrahydrodipicolinate synthase: BPTD_0651, dapA (BPTD_1552), BPTD_2612, BPTD_3632.
4. (2S,4S)-4-Hydroxy-2,3,4,5-tetrahydrodipicolinate <=> 2,3,4,5-Tetrahydrodipicolinate. 2,3,4,5-Tetrahydrodipicolinate + NAD+ + H2O <=> (2S,4S)-4-Hydroxy-2,3,4,5-tetrahydrodipicolinate + NADH + H+ (R04198, EC 1.17.1.8). Catalysed by 4-hydroxy-tetrahydrodipicolinate reductase: dapB (BPTD_2466). Alternatively: 2,3,4,5-Tetrahydrodipicolinate + NADP+ + H2O <=> (2S,4S)-4-Hydroxy-2,3,4,5-tetrahydrodipicolinate + NADPH + H+ (R04199, EC 1.17.1.8). Catalysed by 4-hydroxy-tetrahydrodipicolinate reductase: dapB.
5. 2,3,4,5-Tetrahydrodipicolinate <=> LL-2,6-Diaminoheptanedioate. Reaction R07613. No gene is listed for this step.
6. LL-2,6-Diaminoheptanedioate <=> meso-2,6-Diaminoheptanedioate (R02735, EC 5.1.1.7). Catalysed by diaminopimelate epimerase: dapF (BPTD_3038).
7. meso-2,6-Diaminoheptanedioate <=> L-Lysine. meso-2,6-Diaminoheptanedioate <=> L-Lysine + CO2 (R00451, EC 4.1.1.20). Catalysed by diaminopimelate decarboxylase: lysA (BPTD_3598).

Trehalose biosynthesis, D-glucose-1P => trehalose (module M00565, partly present)
1. D-Glucose 1-phosphate <=> ADP-glucose. Reaction R00948. No gene is listed for this step.
2. ADP-glucose <=> Amylose. Reaction R02421. No gene is listed for this step.
3. Amylose <=> Starch (R02110, EC 2.4.1.18). Catalysed by 1,4-alpha-glucan branching enzyme: glgB (BPTD_1315).
4. Starch <=> Maltodextrin. Starch + n H2O <=> (n+1) Maltodextrin (R11261, EC 3.2.1.68). Catalysed by isoamylase: glgX (BPTD_1314).
5. Maltodextrin <=> 1-alpha-D-[(1->4)-alpha-D-Glucosyl](n-1)-alpha-D-glucopyranoside (R01824, EC 5.4.99.15). Catalysed by (1->4)-alpha-D-glucan 1-alpha-D-glucosylmutase: BPTD_1311.
6. 1-alpha-D-[(1->4)-alpha-D-Glucosyl](n-1)-alpha-D-glucopyranoside <=> alpha,alpha-Trehalose. 1-alpha-D-[(1->4)-alpha-D-Glucosyl](n-1)-alpha-D-glucopyranoside + H2O <=> alpha,alpha-Trehalose + Maltodextrin (R11256, EC 3.2.1.141). Catalysed by maltooligosyltrehalose trehalohydrolase: BPTD_1313.

Ornithine-ammonia cycle (module M00978, partly present)
1. Ammonia <=> L-Glutamine. Reaction R00253. No gene is listed for this step.
2. L-Glutamine <=> Carbamoyl phosphate. 2 ATP + L-Glutamine + HCO3- + H2O <=> 2 ADP + Orthophosphate + L-Glutamate + Carbamoyl phosphate (R00575, EC 6.3.5.5). Catalysed by carbamoyl-phosphate synthase large subunit: carB (BPTD_1437); carbamoyl-phosphate synthase small subunit: carA (BPTD_1436).
3. Carbamoyl phosphate <=> L-Citrulline. Carbamoyl phosphate + L-Ornithine <=> Orthophosphate + L-Citrulline (R01398, EC 2.1.3.3). Catalysed by ornithine carbamoyltransferase: argF (BPTD_3485).
4. L-Citrulline <=> N-(L-Arginino)succinate. ATP + L-Citrulline + L-Aspartate <=> AMP + Diphosphate + N-(L-Arginino)succinate (R01954, EC 6.3.4.5). Catalysed by argininosuccinate synthase: argG (BPTD_3484).
5. N-(L-Arginino)succinate <=> L-Arginine. N-(L-Arginino)succinate <=> Fumarate + L-Arginine (R01086, EC 4.3.2.1). Catalysed by argininosuccinate lyase: argH (BPTD_2660).
6. L-Arginine <=> CO2 + Ammonia. Reaction R13308. No gene is listed for this step.

dTDP-L-Rha biosynthesis, Glc-1P => dTDP-L-Rha (module M00793, partly present)
1. D-Glucose 1-phosphate <=> dTDP-glucose. Reaction R02328. No gene is listed for this step.
2. dTDP-glucose <=> dTDP-4-oxo-6-deoxy-D-glucose. dTDP-glucose <=> dTDP-4-oxo-6-deoxy-D-glucose + H2O (R06513, EC 4.2.1.46). Catalysed by dTDP-glucose 4,6-dehydratase: rfbB (BPTD_0107).
3. dTDP-4-oxo-6-deoxy-D-glucose <=> dTDP-4-dehydro-beta-L-rhamnose (R06514, EC 5.1.3.13). Catalysed by dTDP-4-dehydrorhamnose 3,5-epimerase: rfbC (BPTD_0105).
4. dTDP-4-dehydro-beta-L-rhamnose <=> dTDP-L-rhamnose. dTDP-L-rhamnose + NADP+ <=> dTDP-4-dehydro-beta-L-rhamnose + NADPH + H+ (R02777, EC 1.1.1.133). Catalysed by dTDP-4-dehydrorhamnose reductase: rfbD (BPTD_0106).

C10-C20 isoprenoid biosynthesis, bacteria (module M00364, partly present)
1. Dimethylallyl diphosphate + Isopentenyl diphosphate <=> Geranyl diphosphate. Dimethylallyl diphosphate + Isopentenyl diphosphate <=> Diphosphate + Geranyl diphosphate (R01658, EC 2.5.1.1). Catalysed by farnesyl diphosphate synthase: BPTD_2752.
2. Geranyl diphosphate + Isopentenyl diphosphate <=> trans,trans-Farnesyl diphosphate. Geranyl diphosphate + Isopentenyl diphosphate <=> Diphosphate + trans,trans-Farnesyl diphosphate (R02003, EC 2.5.1.10). Catalysed by farnesyl diphosphate synthase: BPTD_2752.
3. trans,trans-Farnesyl diphosphate + Isopentenyl diphosphate <=> Geranylgeranyl diphosphate. Reaction R02061. No gene is listed for this step.

Further reactions
* 3-Oxo-OPC8-CoA <=> OPC6-CoA. OPC6-CoA + Acetyl-CoA <=> CoA + 3-Oxo-OPC8-CoA (R07891, EC 2.3.1.16). Catalysed by acetyl-CoA acyltransferase: BPTD_0675.
* 3-Oxo-OPC6-CoA <=> OPC4-CoA. OPC4-CoA + Acetyl-CoA <=> CoA + 3-Oxo-OPC6-CoA (R07895, EC 2.3.1.16). Catalysed by acetyl-CoA acyltransferase: BPTD_0675.
* 3-Oxo-OPC4-CoA <=> (+)-7-Isojasmonic acid CoA. (+)-7-Isojasmonic acid CoA + Acetyl-CoA <=> CoA + 3-Oxo-OPC4-CoA (R07899, EC 2.3.1.16). Catalysed by acetyl-CoA acyltransferase: BPTD_0675.
* Geranylgeranyl diphosphate <=> Prephytoene diphosphate. 2 Geranylgeranyl diphosphate <=> Diphosphate + Prephytoene diphosphate (R02065, EC 2.5.1.32). Catalysed by 15-cis-phytoene synthase: BPTD_1210.
* Prephytoene diphosphate <=> 15-cis-Phytoene. Prephytoene diphosphate <=> Diphosphate + 15-cis-Phytoene (R04218, EC 2.5.1.32). Catalysed by 15-cis-phytoene synthase: BPTD_1210.
* Acetyl-CoA <=> Acetoacetyl-CoA. 2 Acetyl-CoA <=> CoA + Acetoacetyl-CoA (R00238, EC 2.3.1.16, 2.3.1.9). Catalysed by acetyl-CoA C-acetyltransferase: BPTD_0327, BPTD_0437, BPTD_0486, BPTD_0675, BPTD_2027, BPTD_2066, BPTD_2517.
* trans-Anhydromevalonate 5-phosphate <=> Isopentenyl phosphate. trans-Anhydromevalonate 5-phosphate <=> Isopentenyl phosphate + CO2 (R12895, EC 4.1.1.126). Catalysed by flavin prenyltransferase: BPTD_0688.
* 2-Phosphoglycolate <=> Glycolate. 2-Phosphoglycolate + H2O <=> Glycolate + Orthophosphate (R01334, EC 3.1.3.18). Catalysed by phosphoglycolate phosphatase: BPTD_0457, BPTD_0558, gph (BPTD_3224).
* Glycolate + Oxygen <=> Glyoxylate + Hydrogen peroxide (R00475, EC 1.1.3.15). Catalysed by glycolate dehydrogenase FAD-linked subunit: glcD (BPTD_2874); glycolate dehydrogenase FAD-binding subunit: glcE (BPTD_2873); glycolate dehydrogenase iron-sulfur subunit: glcF (BPTD_2872).
* Hydrogen peroxide <=> Oxygen. 2 Hydrogen peroxide <=> Oxygen + 2 H2O (R00009, EC 1.11.1.6). Catalysed by catalase: katA (BPTD_3795).
* Glyoxylate + L-Glutamate <=> 2-Oxoglutarate + Glycine. Glycine + 2-Oxoglutarate <=> Glyoxylate + L-Glutamate (R00372, EC 2.6.1.-). Catalysed by 2-aminoadipate transaminase: BPTD_0568, BPTD_3630.
* Glycine <=> L-Serine. 5,10-Methylenetetrahydrofolate + Glycine + H2O <=> Tetrahydrofolate + L-Serine (R00945, EC 2.1.2.1). Catalysed by glycine hydroxymethyltransferase: glyA (BPTD_2921).
* Hydroxypyruvate <=> D-Glycerate. D-Glycerate + NAD+ <=> Hydroxypyruvate + NADH + H+ (R01388, EC 1.1.1.81). Catalysed by glyoxylate/hydroxypyruvate reductase: BPTD_0249, BPTD_2263.
* Hydroxypyruvate <=> D-Glycerate. D-Glycerate + NADP+ <=> Hydroxypyruvate + NADPH + H+ (R01392, EC 1.1.1.79, 1.1.1.81). Catalysed by glyoxylate/hydroxypyruvate reductase: BPTD_0249, BPTD_2263.
* Glycine <=> Ammonia. Glycine + Tetrahydrofolate + NAD+ <=> 5,10-Methylenetetrahydrofolate + Ammonia + CO2 + NADH + H+ (R01221, EC 1.4.1.27). Catalysed by glycine cleavage system P protein (glycine dehydrogenase): gcvP (BPTD_0194); dihydrolipoyl dehydrogenase: lpdA (BPTD_0625), lpdA (BPTD_0990), odhL (BPTD_1119), BPTD_1707; glycine cleavage system T protein (aminomethyltransferase): gcvT (BPTD_0192); glycine cleavage system H protein: gcvH (BPTD_0193).
* Demethylmenaquinol <=> Menaquinol. Demethylmenaquinol + S-Adenosyl-L-methionine <=> Menaquinol + S-Adenosyl-L-homocysteine (R09736, EC 2.1.1.163). Catalysed by demethylmenaquinone methyltransferase / 2-methoxy-6-polyprenyl-1,4-benzoquinol methylase: ubiE.
* 3,4-Dihydroxy-L-phenylalanine <=> 4,5-seco-Dopa. 3,4-Dihydroxy-L-phenylalanine + Oxygen <=> 4,5-seco-Dopa (R08836, EC 1.13.11.-). Catalysed by 4,5-DOPA dioxygenase extradiol: BPTD_1983.
* D-Mannose 6-phosphate <=> D-Mannose 1-phosphate (R01818, EC 5.4.2.8). Catalysed by phosphomannomutase / phosphoglucomutase: pgm (BPTD_1940), pgm (BPTD_3103).
